AGORA2 Clostridioides mangenotii TR: Glycerophospholipid metabolism
Organism: Clostridioides mangenotii TR
112 reactions and 14 genes.

reaction | equation | compartment | EC | gene rule | PMID
14-methyl-hexa-decanoyl-ACP[acyl-carrier-protein] transferase | 14-methyl-hexa-decanoyl-ACP + Coenzyme A <=> acyl carrier protein + fa12coa,Anteiso-C17:0 CoA Anteisoheptadecanoyl-CoA | cytosol | 2.3.1.180 | T473_RS0103885 | -
2-methylbutanoyl-CoA[acyl-carrier-protein] transferase | 2-methylbutanoyl-CoA(4-) + acyl carrier protein <=> 2-methylbutanoyl-ACP,2-methylbutyryl-ACP + Coenzyme A | cytosol | 2.3.1.180 | T473_RS0103885 | -
12-methyl-tetra-decanoyl-ACP[acyl-carrier-protein] transferase | 12-methyl-tetra-decanoyl-ACP + Coenzyme A <=> acyl carrier protein + fa4coa,Anteiso-C15:0 CoA Anteisopentadecanoyl-CoA | cytosol | 2.3.1.180 | T473_RS0103885 | -
2-methylpropionyl-CoA[acyl-carrier-protein] transferase | acyl carrier protein + isobutyryl-CoA(4-) <=> 2-methylpropionyl-ACP,isobutyryl-ACP + Coenzyme A | cytosol | 2.3.1.180 | T473_RS0103885 | -
14-methyl-pentadecanoyl-ACP[acyl-carrier-protein] transferase | 14-methyl-pentadecanoyl-ACP + Coenzyme A <=> acyl carrier protein + fa6coa,Iso-C16:0 CoA Isohexadecanoyl-CoA | cytosol | 2.3.1.180 | T473_RS0103885 | -
15-methyl-hexa-decanoyl-ACP[acyl-carrier-protein] transferase | 15-methyl-hexa-decanoyl-ACP + Coenzyme A <=> acyl carrier protein + fa11coa, Iso-C17:0 CoA Isoheptadecanoyl-CoA | cytosol | 2.3.1.180 | T473_RS0103885 | -
13-methyl-tetra-decanoyl-ACP[acyl-carrier-protein] transferase | 13-methyl-tetra-decanoyl-ACP + Coenzyme A <=> acyl carrier protein + fa3coa,Iso-C15:0 CoA Isopentadecanoyl-CoA | cytosol | 2.3.1.180 | T473_RS0103885 | -
12-methyl-tridecanoyl-ACP[acyl-carrier-protein] transferase | 12-methyl-tridecanoyl-ACP + Coenzyme A <=> acyl carrier protein + fa1coa,Iso-C14:0 CoA Isotetradecanoyl-CoA | cytosol | 2.3.1.180 | T473_RS0103885 | -
3-methylbutanoyl-CoA[acyl-carrier-protein] transferase | acyl carrier protein + Isovaleryl-CoA <=> 3-methylbutanoyl-ACP,isovaleryl-ACP + Coenzyme A | cytosol | 2.3.1.180 | T473_RS0103885 | -
hexadecanoyl-ACP[acyl-carrier-protein] transferase | Coenzyme A + Palmitoyl-ACP (n-C16:0ACP) <=> acyl carrier protein + Palmitoyl-CoA (n-C16:0CoA) | cytosol | 2.3.1.180 | T473_RS0103885 | -
stearyl-ACP[acyl-carrier-protein] transferase | Coenzyme A + Octadecanoyl-ACP (n-C18:0ACP) <=> acyl carrier protein + Stearoyl-CoA (n-C18:0CoA) | cytosol | 2.3.1.180 | T473_RS0103885 | -
tetradecanoyl-ACP[acyl-carrier-protein] transferase | Coenzyme A + Myristoyl-ACP (n-C14:0ACP) <=> acyl carrier protein + Tetradecanoyl-CoA (n-C14:0CoA) | cytosol | 2.3.1.180 | T473_RS0103885 | -
myristoyl-1-acylglycerol-3-phosphate O-acyltransferase | 1-tetradecanoyl-sn-glycerol 3-phosphate + Tetradecanoyl-CoA (n-C14:0CoA) => Coenzyme A + 1,2-ditetradecanoyl-sn-glycerol 3-phosphate | cytosol | 2.3.1.51 | T473_RS0107825 | -
CDP-diacylglycerol synthetase (n-C14:0) | CTP + proton + 1,2-ditetradecanoyl-sn-glycerol 3-phosphate => CDP-1,2-ditetradecanoylglycerol + Diphosphate | cytosol | 2.7.7.41 | T473_RS0112835 | -
Phosphatidylglycerol synthase (n-C14:0) | CDP-1,2-ditetradecanoylglycerol + Glycerol 3-phosphate => CMP + proton + Phosphatidylglycerophosphate (ditetradecanoyl, n-C14:0) | cytosol | 2.7.8.5 | T473_RS0103365 | -
stearoyl-1-acylglycerol-3-phosphate O-acyltransferase | 1-octadecanoyl-sn-glycerol 3-phosphate + Stearoyl-CoA (n-C18:0CoA) => Coenzyme A + 1,2-dioctadecanoyl-sn-glycerol 3-phosphate | cytosol | 2.3.1.51 | T473_RS0107825 | -
CDP-diacylglycerol synthetase (n-C18:0) | CTP + proton + 1,2-dioctadecanoyl-sn-glycerol 3-phosphate => CDP-1,2-dioctadecanoylglycerol + Diphosphate | cytosol | 2.7.7.41 | T473_RS0112835 | -
Phosphatidylglycerol synthase (n-C18:0) | CDP-1,2-dioctadecanoylglycerol + Glycerol 3-phosphate => CMP + proton + Phosphatidylglycerophosphate (dioctadecanoyl, n-C18:0) | cytosol | 2.7.8.5 | T473_RS0103365 | -
phosphatidylglycerol phosphate phosphatase (n-C18:0) | Water + Phosphatidylglycerophosphate (dioctadecanoyl, n-C18:0) => Phosphatidylglycerol (dioctadecanoyl, n-C18:0) + hydrogenphosphate | cytosol | 3.1.3.27 | - | -
stearoyl-cardiolipin synthase | 2 Phosphatidylglycerol (dioctadecanoyl, n-C18:0) <=> cardiolipin (tetraoctadecanoyl, n-C18:0) + Glycerol | cytosol | 2.7.8.- | T473_RS0104910 | -
myristoyl-cardiolipin synthase | 2 Phosphatidylglycerol (ditetradecanoyl, n-C14:0) <=> cardiolipin (tetratetradecanoyl, n-C14:0) + Glycerol | cytosol | 2.7.8.- | T473_RS0104910 | -
palmitoyl-cardiolipin synthase | 2 Phosphatidylglycerol (dihexadecanoyl, n-C16:0) <=> cardiolipin (tetrahexadecanoyl, n-C16:0) + Glycerol | cytosol | 2.7.8.- | T473_RS0104910 | -
anteisopentadecanoyl-cardiolipin synthase | 2 Phosphatidylglycerol (12-methyl-tetradecanoyl, anteiso-C15) <=> cardiolipin (12-methyl-tetradecanoyl, anteiso-C15) + Glycerol | cytosol | 2.7.8.- | T473_RS0104910 | -
anteisoheptadecanoyl-cardiolipin synthase | 2 Phosphatidylglycerol (14-methyl-hexadecanoyl, anteiso-C17) <=> cardiolipin (14-methyl-hexadecanoyl, anteiso-C17) + Glycerol | cytosol | 2.7.8.- | T473_RS0104910 | -
isotetradecanoyl-cardiolipin synthase | 2 Phosphatidylglycerol (12-methyltridecanoyl, iso-C14) <=> cardiolipin (12-methyl-tridecanoyl, iso-C14) + Glycerol | cytosol | 2.7.8.- | T473_RS0104910 | -
isopentadecanoyl-cardiolipin synthase | 2 Phosphatidylglycerol (13-methyltetradecanoyl, iso-C15) <=> cardiolipin (13-methyl-tetradecanoyl, iso-C15) + Glycerol | cytosol | 2.7.8.- | T473_RS0104910 | -
isohexadecanoyl-cardiolipin synthase | 2 Phosphatidylglycerol (14-methylpentadecanoyl, iso-C16) <=> cardiolipin (14-methyl-pentadecanoyl, iso-C16) + Glycerol | cytosol | 2.7.8.- | T473_RS0104910 | -
isoheptadecanoyl-cardiolipin synthase | 2 Phosphatidylglycerol (15-methyl-hexadecanoyl, iso-C17) <=> cardiolipin (15-methyl-hexadecanoyl, iso-C17) + Glycerol | cytosol | 2.7.8.- | T473_RS0104910 | -
Glycerol Kinase | ATP + Glycerol => ADP + Glycerol 3-phosphate + proton | cytosol | 2.7.1.30 | T473_RS0103215 | -
glycerol-3-phosphate acyltransferase (C12:0) | Dodecanoyl-ACP (n-C12:0ACP) + Glycerol 3-phosphate => 1-acyl-sn-glycerol 3-phosphate(2-) + acyl carrier protein | cytosol | 2.3.1.15 | T473_RS0103870 and T473_RS0110420 | -
1-tetradecanoyl-sn-glycerol 3-phosphate O-acyltransferase (n-C12:0) | 1-acyl-sn-glycerol 3-phosphate(2-) + Dodecanoyl-ACP (n-C12:0ACP) => acyl carrier protein + 1,2-didodecanoyl-sn-glycerol 3-phosphate | cytosol | 2.3.1.51 | T473_RS0107825 | -
CDP-diacylglycerol synthetase (n-C12:0) | CTP + proton + 1,2-didodecanoyl-sn-glycerol 3-phosphate => CDP-1,2-didodecanoylglycerol + Diphosphate | cytosol | 2.7.7.41 | T473_RS0112835 | -
Phosphatidylglycerol synthase (n-C12:0) | CDP-1,2-didodecanoylglycerol + Glycerol 3-phosphate => CMP + proton + Phosphatidylglycerophosphate (didodecanoyl, n-C12:0) | cytosol | 2.7.8.5 | T473_RS0103365 | -
glycerol-3-phosphate acyltransferase (C14:0) | Glycerol 3-phosphate + Myristoyl-ACP (n-C14:0ACP) => 1-tetradecanoyl-sn-glycerol 3-phosphate + acyl carrier protein | cytosol | 2.3.1.15 | T473_RS0103870 and T473_RS0110420 | -
1-tetradecanoyl-sn-glycerol 3-phosphate O-acyltransferase (n-C14:0) | 1-tetradecanoyl-sn-glycerol 3-phosphate + Myristoyl-ACP (n-C14:0ACP) => acyl carrier protein + 1,2-ditetradecanoyl-sn-glycerol 3-phosphate | cytosol | 2.3.1.51 | T473_RS0107825 | -
glycerol-3-phosphate acyltransferase (C14:1) | Glycerol 3-phosphate + cis-tetradec-7-enoyl-[acyl-carrier protein] (n-C14:1) => 1-tetradec-7-enoyl-sn-glycerol 3-phosphate + acyl carrier protein | cytosol | 2.3.1.15 | T473_RS0110420 and T473_RS0103870 | -
1-tetradec-7-enoyl-sn-glycerol 3-phosphate O-acyltransferase (n-C14:1) | 1-tetradec-7-enoyl-sn-glycerol 3-phosphate + cis-tetradec-7-enoyl-[acyl-carrier protein] (n-C14:1) => acyl carrier protein + 1,2-ditetradec-7-enoyl-sn-glycerol 3-phosphate | cytosol | 2.3.1.51 | T473_RS0107825 | -
CDP-diacylglycerol synthetase (n-C14:1) | CTP + proton + 1,2-ditetradec-7-enoyl-sn-glycerol 3-phosphate => CDP-1,2-ditetradec-7-enoylglycerol + Diphosphate | cytosol | 2.7.7.41 | T473_RS0112835 | -
Phosphatidylglycerol synthase (n-C14:1) | CDP-1,2-ditetradec-7-enoylglycerol + Glycerol 3-phosphate => CMP + proton + Phosphatidylglycerophosphate (ditetradec-7-enoyl, n-C14:1) | cytosol | 2.7.8.5 | T473_RS0103365 | -
glycerol-3-phosphate acyltransferase (C16:0) | Glycerol 3-phosphate + Palmitoyl-ACP (n-C16:0ACP) => 1-hexadecanoyl-sn-glycerol 3-phosphate + acyl carrier protein | cytosol | 2.3.1.15 | T473_RS0103870 and T473_RS0110420 | -
palmitoyl-1-acylglycerol-3-phosphate O-acyltransferase | 1-hexadecanoyl-sn-glycerol 3-phosphate + Palmitoyl-CoA (n-C16:0CoA) => Coenzyme A + 1,2-dihexadecanoyl-sn-glycerol 3-phosphate | cytosol | 2.3.1.51 | T473_RS0107825 | -
CDP-diacylglycerol synthetase (n-C16:0) | CTP + proton + 1,2-dihexadecanoyl-sn-glycerol 3-phosphate => CDP-1,2-dihexadecanoylglycerol + Diphosphate | cytosol | 2.7.7.41 | T473_RS0112835 | -
Phosphatidylglycerol synthase (n-C16:0) | CDP-1,2-dihexadecanoylglycerol + Glycerol 3-phosphate => CMP + proton + Phosphatidylglycerophosphate (dihexadecanoyl, n-C16:0) | cytosol | 2.7.8.5 | T473_RS0103365 | -
1-hexadecanoyl-sn-glycerol 3-phosphate O-acyltransferase (n-C16:0) | 1-hexadecanoyl-sn-glycerol 3-phosphate + Palmitoyl-ACP (n-C16:0ACP) => acyl carrier protein + 1,2-dihexadecanoyl-sn-glycerol 3-phosphate | cytosol | 2.3.1.51 | T473_RS0107825 | -
glycerol-3-phosphate acyltransferase (C16:1) | Glycerol 3-phosphate + cis-hexadec-9-enoyl-[acyl-carrier protein] (n-C16:1) => 1-hexadec-9-enoyl-sn-glycerol 3-phosphate + acyl carrier protein | cytosol | 2.3.1.15 | T473_RS0103870 and T473_RS0110420 | -
1-hexadec-7-enoyl-sn-glycerol 3-phosphate O-acyltransferase (n-C16:1) | 1-hexadec-9-enoyl-sn-glycerol 3-phosphate + cis-hexadec-9-enoyl-[acyl-carrier protein] (n-C16:1) => acyl carrier protein + 1,2-dihexadec-9-enoyl-sn-glycerol 3-phosphate | cytosol | 2.3.1.51 | T473_RS0107825 | -
CDP-diacylglycerol synthetase (n-C16:1) | CTP + proton + 1,2-dihexadec-9-enoyl-sn-glycerol 3-phosphate => CDP-1,2-dihexadec-9-enoylglycerol + Diphosphate | cytosol | 2.7.7.41 | T473_RS0112835 | -
Phosphatidylglycerol synthase (n-C16:1) | CDP-1,2-dihexadec-9-enoylglycerol + Glycerol 3-phosphate => CMP + proton + Phosphatidylglycerophosphate (dihexadec-9-enoyl, n-C16:1) | cytosol | 2.7.8.5 | T473_RS0103365 | -
glycerol-3-phosphate acyltransferase (C18:0) | Glycerol 3-phosphate + Octadecanoyl-ACP (n-C18:0ACP) => 1-octadecanoyl-sn-glycerol 3-phosphate + acyl carrier protein | cytosol | 2.3.1.15 | T473_RS0110420 and T473_RS0103870 | -
1-octadecanoyl-sn-glycerol 3-phosphate O-acyltransferase (n-C18:0) | 1-octadecanoyl-sn-glycerol 3-phosphate + Octadecanoyl-ACP (n-C18:0ACP) => acyl carrier protein + 1,2-dioctadecanoyl-sn-glycerol 3-phosphate | cytosol | 2.3.1.51 | T473_RS0107825 | -
glycerol-3-phosphate acyltransferase (C18:1) | Glycerol 3-phosphate + cis-octadec-11-enoyl-[acyl-carrier protein] (n-C18:1) => 1-octadec-11-enoyl-sn-glycerol 3-phosphate + acyl carrier protein | cytosol | 2.3.1.15 | T473_RS0103870 and T473_RS0110420 | -
1-octadec-7-enoyl-sn-glycerol 3-phosphate O-acyltransferase (n-C18:1) | 1-octadec-11-enoyl-sn-glycerol 3-phosphate + cis-octadec-11-enoyl-[acyl-carrier protein] (n-C18:1) => acyl carrier protein + 1,2-dioctadec-11-enoyl-sn-glycerol 3-phosphate | cytosol | 2.3.1.51 | T473_RS0107825 | -
CDP-diacylglycerol synthetase (n-C18:1) | CTP + proton + 1,2-dioctadec-11-enoyl-sn-glycerol 3-phosphate => CDP-1,2-dioctadec-11-enoylglycerol + Diphosphate | cytosol | 2.7.7.41 | T473_RS0112835 | -
Phosphatidylglycerol synthase (n-C18:1) | CDP-1,2-dioctadec-11-enoylglycerol + Glycerol 3-phosphate => CMP + proton + Phosphatidylglycerophosphate (dioctadec-11-enoyl, n-C18:1) | cytosol | 2.7.8.5 | T473_RS0103365 | -
anteisopentadecanoyl-glycerol-3-phosphate O-acyltransferase | fa4coa,Anteiso-C15:0 CoA Anteisopentadecanoyl-CoA + Glycerol 3-phosphate + proton => 1-anteisopentadecanoyl-sn-glycerol 3-phosphate (12-methyl-tetradecanoyl, anteiso-C15) + Coenzyme A | cytosol | 2.3.1.15 | T473_RS0103870 and T473_RS0110420 | -
anteisopentadecanoyl-1-acylglycerol-3-phosphate O-acyltransferase | 1-anteisopentadecanoyl-sn-glycerol 3-phosphate (12-methyl-tetradecanoyl, anteiso-C15) + fa4coa,Anteiso-C15:0 CoA Anteisopentadecanoyl-CoA => Coenzyme A + proton + 1,2-dianteisopentadecanoyl-sn-glycerol 3-phosphate (12-methyl-tetradecanoyl, anteiso-C15) | cytosol | 2.3.1.51 | T473_RS0107825 | -
anteisopentadecanoyl-phosphatidate cytidylyltransferase | CTP + proton + 1,2-dianteisopentadecanoyl-sn-glycerol 3-phosphate (12-methyl-tetradecanoyl, anteiso-C15) => CDP-1,2-dianteisopentadecanoylglycerol (12-methyl-tetradecanoyl, anteiso-C15) + Diphosphate | cytosol | 2.7.7.41 | T473_RS0112835 | -
anteisopentadecanoyl-CDPdiacylglycerolsn-glycerol-3-phosphate 3-phosphatidyltransferase | CDP-1,2-dianteisopentadecanoylglycerol (12-methyl-tetradecanoyl, anteiso-C15) + Glycerol 3-phosphate => CMP + proton + Phosphatidylglycerophosphate (12-methyl-tetradecanoyl, anteiso-C15) | cytosol | 2.7.8.5 | T473_RS0103365 | -
anteisoheptadecanoyl-glycerol-3-phosphate O-acyltransferase | fa12coa,Anteiso-C17:0 CoA Anteisoheptadecanoyl-CoA + Glycerol 3-phosphate => 1-anteisoheptadecanoyl-sn-glycerol 3-phosphate (14-methyl-hexadecanoyl, anteiso-C17) + Coenzyme A | cytosol | 2.3.1.15 | T473_RS0110420 and T473_RS0103870 | -
anteisoheptadecanoyl-1-acylglycerol-3-phosphate O-acyltransferase | 1-anteisoheptadecanoyl-sn-glycerol 3-phosphate (14-methyl-hexadecanoyl, anteiso-C17) + fa12coa,Anteiso-C17:0 CoA Anteisoheptadecanoyl-CoA => Coenzyme A + 1,2-dianteisoheptadecanoyl-sn-glycerol 3-phosphate (14-methyl-hexadecanoyl, anteiso-C17) | cytosol | 2.3.1.51 | T473_RS0107825 | -
anteisoheptadecanoyl-phosphatidate cytidylyltransferase | CTP + proton + 1,2-dianteisoheptadecanoyl-sn-glycerol 3-phosphate (14-methyl-hexadecanoyl, anteiso-C17) => CDP-1,2-dianteisoheptadecanoylglycerol (14-methyl-hexadecanoyl, anteiso-C17) + Diphosphate | cytosol | 2.7.7.41 | T473_RS0112835 | -
anteisoheptadecanoyl-CDPdiacylglycerolsn-glycerol-3-phosphate 3-phosphatidyltransferase | CDP-1,2-dianteisoheptadecanoylglycerol (14-methyl-hexadecanoyl, anteiso-C17) + Glycerol 3-phosphate => CMP + proton + Phosphatidylglycerophosphate (14-methyl-hexadecanoyl, anteiso-C17) | cytosol | 2.7.8.5 | T473_RS0103365 | -
anteisoheptadecanoyl-Phosphatidylglycerophosphate phosphohydrolase | Water + Phosphatidylglycerophosphate (14-methyl-hexadecanoyl, anteiso-C17) => Phosphatidylglycerol (14-methyl-hexadecanoyl, anteiso-C17) + hydrogenphosphate | cytosol | 3.1.3.27 | - | -
anteisoheptadecanoyl-CDPdiacylglycerol-serine O-phosphatidyltransferase | CDP-1,2-dianteisoheptadecanoylglycerol (14-methyl-hexadecanoyl, anteiso-C17) + L-serine => CMP + proton + Phosphatidylserine (14-methyl-hexadecanoyl, anteiso-C17) | cytosol | 2.7.8.8 | - | -
anteisoheptadecanoyl-phosphatidylserine decarboxylase | proton + Phosphatidylserine (14-methyl-hexadecanoyl, anteiso-C17) => Carbon dioxide + Phosphatidylethanolamine (14-methyl-hexadecanoyl, anteiso-C17) | cytosol | 4.1.1.65 | - | -
anteisoheptadecanoyl-phosphatidic acid phosphatase | Water + 1,2-dianteisoheptadecanoyl-sn-glycerol 3-phosphate (14-methyl-hexadecanoyl, anteiso-C17) => 1,2-Dianteisoheptadecanoyl-sn-glycerol + hydrogenphosphate | cytosol | 3.1.3.4 | - | -
anteisoheptadecanoyl-UDP-glucosyltransferase (monoglucosyl) | 1,2-Dianteisoheptadecanoyl-sn-glycerol + UDPglucose <=> proton + Monoglucosyl-1,2 dianteisoheptadecanoylglycerol + UDP | cytosol | - | T473_RS0105465 | -
anteisoheptadecanoyl-UDP-glucosyltransferase (diglucosyl) | Monoglucosyl-1,2 dianteisoheptadecanoylglycerol + UDPglucose <=> Diglucosyl-1,2 dianteisoheptadecanoylglycerol + proton + UDP | cytosol | - | T473_RS0105465 | -
anteisoheptadecanoyl-Diacylglycerol kinase | 1,2-Dianteisoheptadecanoyl-sn-glycerol + ATP => ADP + proton + 1,2-dianteisoheptadecanoyl-sn-glycerol 3-phosphate (14-methyl-hexadecanoyl, anteiso-C17) | cytosol | 2.7.1.107 | T473_RS0102200 | -
isotetradecanoyl-glycerol-3-phosphate O-acyltransferase | Glycerol 3-phosphate + proton + fa1coa,Iso-C14:0 CoA Isotetradecanoyl-CoA => 1-isotetradecanoyl-sn-glycerol 3-phosphate (12-methyl-tridecanoyl, iso-C14) + Coenzyme A | cytosol | 2.3.1.15 | T473_RS0103870 and T473_RS0110420 | -
isotetradecanoyl-1-acylglycerol-3-phosphate O-acyltransferase | 1-isotetradecanoyl-sn-glycerol 3-phosphate (12-methyl-tridecanoyl, iso-C14) + fa1coa,Iso-C14:0 CoA Isotetradecanoyl-CoA => Coenzyme A + proton + 1,2-diisotetradecanoyl-sn-glycerol 3-phosphate (12-methyl-tridecanoyl, iso-C14) | cytosol | 2.3.1.51 | T473_RS0107825 | -
isotetradecanoyl-phosphatidate cytidylyltransferase | CTP + proton + 1,2-diisotetradecanoyl-sn-glycerol 3-phosphate (12-methyl-tridecanoyl, iso-C14) => CDP-1,2-diisotetradecanoylglycerol (12-methyl-tridecanoyl, iso-C14) + Diphosphate | cytosol | 2.7.7.41 | T473_RS0112835 | -
isotetradecanoyl-CDPdiacylglycerolsn-glycerol-3-phosphate 3-phosphatidyltransferase | CDP-1,2-diisotetradecanoylglycerol (12-methyl-tridecanoyl, iso-C14) + Glycerol 3-phosphate => CMP + proton + Phosphatidylglycerophosphate (12-methyltridecanoyl, iso-C14) | cytosol | 2.7.8.5 | T473_RS0103365 | -
isopentadecanoyl-glycerol-3-phosphate O-acyltransferase | Glycerol 3-phosphate + proton + fa3coa,Iso-C15:0 CoA Isopentadecanoyl-CoA => 1-isopentadecanoyl-sn-glycerol 3-phosphate (13-methyl-tetradecanoyl, iso-C15) + Coenzyme A | cytosol | 2.3.1.15 | T473_RS0110420 and T473_RS0103870 | -
isopentadecanoyl-1-acylglycerol-3-phosphate O-acyltransferase | 1-isopentadecanoyl-sn-glycerol 3-phosphate (13-methyl-tetradecanoyl, iso-C15) + fa3coa,Iso-C15:0 CoA Isopentadecanoyl-CoA => Coenzyme A + proton + 1,2-diisopentadecanoyl-sn-glycerol 3-phosphate (13-methyl-tetradecanoyl, iso-C15) | cytosol | 2.3.1.51 | T473_RS0107825 | -
isopentadecanoyl-phosphatidate cytidylyltransferase | CTP + proton + 1,2-diisopentadecanoyl-sn-glycerol 3-phosphate (13-methyl-tetradecanoyl, iso-C15) => CDP-1,2-diisopentadecanoylglycerol (13-methyl-tetradecanoyl, iso-C15) + Diphosphate | cytosol | 2.7.7.41 | T473_RS0112835 | -
isopentadecanoyl-CDPdiacylglycerolsn-glycerol-3-phosphate 3-phosphatidyltransferase | CDP-1,2-diisopentadecanoylglycerol (13-methyl-tetradecanoyl, iso-C15) + Glycerol 3-phosphate => CMP + proton + Phosphatidylglycerophosphate (13-methyltetradecanoyl, iso-C15) | cytosol | 2.7.8.5 | T473_RS0103365 | -
isohexadecanoyl-glycerol-3-phosphate O-acyltransferase | Glycerol 3-phosphate + proton + fa6coa,Iso-C16:0 CoA Isohexadecanoyl-CoA => 1-isohexadecanoyl-sn-glycerol 3-phosphate (14-methyl-pentadecanoyl, iso-C16) + Coenzyme A | cytosol | 2.3.1.15 | T473_RS0103870 and T473_RS0110420 | -
isohexadecanoyl-1-acylglycerol-3-phosphate O-acyltransferase | 1-isohexadecanoyl-sn-glycerol 3-phosphate (14-methyl-pentadecanoyl, iso-C16) + fa6coa,Iso-C16:0 CoA Isohexadecanoyl-CoA => Coenzyme A + proton + 1,2-diisohexadecanoyl-sn-glycerol 3-phosphate (14-methyl-pentadecanoyl, iso-C16) | cytosol | 2.3.1.51 | T473_RS0107825 | -
isohexadecanoyl-phosphatidate cytidylyltransferase | CTP + proton + 1,2-diisohexadecanoyl-sn-glycerol 3-phosphate (14-methyl-pentadecanoyl, iso-C16) => CDP-1,2-diisohexadecanoylglycerol (14-methyl-pentadecanoyl, iso-C16) + Diphosphate | cytosol | 2.7.7.41 | T473_RS0112835 | -
isohexadecanoyl-CDPdiacylglycerolsn-glycerol-3-phosphate 3-phosphatidyltransferase | CDP-1,2-diisohexadecanoylglycerol (14-methyl-pentadecanoyl, iso-C16) + Glycerol 3-phosphate => CMP + proton + Phosphatidylglycerophosphate (14-methylpentadecanoyl, iso-C16) | cytosol | 2.7.8.5 | T473_RS0103365 | -
isoheptadecanoyl-glycerol-3-phosphate O-acyltransferase | Glycerol 3-phosphate + fa11coa, Iso-C17:0 CoA Isoheptadecanoyl-CoA => 1-isoheptadecanoyl-sn-glycerol 3-phosphate (15-methyl-hexadecanoyl, iso-C17) + Coenzyme A | cytosol | 2.3.1.15 | T473_RS0110420 and T473_RS0103870 | -
isoheptadecanoyl-1-acylglycerol-3-phosphate O-acyltransferase | 1-isoheptadecanoyl-sn-glycerol 3-phosphate (15-methyl-hexadecanoyl, iso-C17) + fa11coa, Iso-C17:0 CoA Isoheptadecanoyl-CoA => Coenzyme A + 1,2-diisoheptadecanoyl-sn-glycerol 3-phosphate (15-methyl-hexadecanoyl, iso-C17) | cytosol | 2.3.1.51 | T473_RS0107825 | -
isoheptadecanoyl-phosphatidate cytidylyltransferase | CTP + proton + 1,2-diisoheptadecanoyl-sn-glycerol 3-phosphate (15-methyl-hexadecanoyl, iso-C17) => CDP-1,2-diisoheptadecanoylglycerol (15-methyl-hexadecanoyl, iso-C17) + Diphosphate | cytosol | 2.7.7.41 | T473_RS0112835 | -
isoheptadecanoyl-CDPdiacylglycerolsn-glycerol-3-phosphate 3-phosphatidyltransferase | CDP-1,2-diisoheptadecanoylglycerol (15-methyl-hexadecanoyl, iso-C17) + Glycerol 3-phosphate => CMP + proton + Phosphatidylglycerophosphate (15-methyl-hexadecanoyl, iso-C17) | cytosol | 2.7.8.5 | T473_RS0103365 | -
isoheptadecanoyl-Phosphatidylglycerophosphate phosphohydrolase | Water + Phosphatidylglycerophosphate (15-methyl-hexadecanoyl, iso-C17) => Phosphatidylglycerol (15-methyl-hexadecanoyl, iso-C17) + hydrogenphosphate | cytosol | 3.1.3.27 | - | -
isoheptadecanoyl-CDPdiacylglycerol-serine O-phosphatidyltransferase | CDP-1,2-diisoheptadecanoylglycerol (15-methyl-hexadecanoyl, iso-C17) + L-serine => CMP + proton + Phosphatidylserine (15-methyl-hexadecanoyl, iso-C17) | cytosol | 2.7.8.8 | - | -
isoheptadecanoyl-phosphatidylserine decarboxylase | proton + Phosphatidylserine (15-methyl-hexadecanoyl, iso-C17) => Carbon dioxide + Phosphatidylethanolamine (15-methyl-hexadecanoyl, iso-C17) | cytosol | 4.1.1.65 | - | -
isoheptadecanoyl-phosphatidic acid phosphatase | Water + 1,2-diisoheptadecanoyl-sn-glycerol 3-phosphate (15-methyl-hexadecanoyl, iso-C17) => 1,2-Diisoheptadecanoyl-sn-glycerol + hydrogenphosphate | cytosol | 3.1.3.4 | - | -
isoheptadecanoyl-Diacylglycerol kinase | 1,2-Diisoheptadecanoyl-sn-glycerol + ATP => ADP + proton + 1,2-diisoheptadecanoyl-sn-glycerol 3-phosphate (15-methyl-hexadecanoyl, iso-C17) | cytosol | 2.7.1.107 | T473_RS0102200 | -
glycerol-3-phosphate cytidylyltransferase | CTP + Glycerol 3-phosphate + proton => CDPglycerol + Diphosphate | cytosol | 2.7.7.39 | T473_RS0110775 | -
Glycerol-3-Phosphate Dehydrogenase (NAD) | Glycerol 3-phosphate + Nicotinamide adenine dinucleotide <=> Dihydroxyacetone phosphate + proton + Nicotinamide adenine dinucleotide - reduced | cytosol | 1.1.1.94 | T473_RS0110425 | -
glycerol-3-phosphate dehydrogenase (NADP) | Glycerol 3-phosphate + Nicotinamide adenine dinucleotide phosphate => Dihydroxyacetone phosphate + proton + Nicotinamide adenine dinucleotide phosphate - reduced | cytosol | 1.1.1.94 | T473_RS0110425 | -
Phosphatidylserine syntase (n-C18:0) | CDP-1,2-dioctadecanoylglycerol + L-serine => CMP + proton + phosphatidylserine (dioctadecanoyl, n-C18:0) | cytosol | 2.7.8.8 | - | -
Phosphatidylserine decarboxylase (n-C18:0) | proton + phosphatidylserine (dioctadecanoyl, n-C18:0) => Carbon dioxide + phosphatidylethanolamine (dioctadecanoyl, n-C18:0) | cytosol | 4.1.1.65 | - | -
anteisopentadecanoyl-UDP-glucosyltransferase (monoglucosyl) | 1,2-Dianteisopentadecanoyl-sn-glycerol + UDPglucose <=> proton + Monoglucosyl-1,2 dianteisopentadecanoylglycerol + UDP | cytosol | - | T473_RS0105465 | -
anteisopentadecanoyl-UDP-glucosyltransferase (diglucosyl) | Monoglucosyl-1,2 dianteisopentadecanoylglycerol + UDPglucose <=> Diglucosyl-1,2 dianteisopentadecanoylglycerol + proton + UDP | cytosol | - | T473_RS0105465 | -
apolipoprotein N acyl transferase | Acetyl-CoA + Water + 2,3,4,5-Tetrahydrodipicolinate <=> N Acetyl L 2 amino 6 oxopimelate + Coenzyme A | cytosol | 2.3.1.- | T473_RS0109495 | -
diacylglycerol kinase (n-C12:0) | 1,2-Diacyl-sn-glycerol (didodecanoyl, n-C12:0) + ATP => ADP + proton + 1,2-didodecanoyl-sn-glycerol 3-phosphate | cytosol | 2.7.1.107 | T473_RS0102200 | -
diacylglycerol kinase (n-C14:0) | 1,2-Diacyl-sn-glycerol (ditetradecanoyl, n-C14:0) + ATP => ADP + proton + 1,2-ditetradecanoyl-sn-glycerol 3-phosphate | cytosol | 2.7.1.107 | T473_RS0102200 | -
diacylglycerol kinase (n-C14:1) | 1,2-Diacyl-sn-glycerol (ditetradec-7-enoyl, n-C14:1) + ATP => ADP + proton + 1,2-ditetradec-7-enoyl-sn-glycerol 3-phosphate | cytosol | 2.7.1.107 | T473_RS0102200 | -
diacylglycerol kinase (n-C16:0) | 1,2-Diacyl-sn-glycerol (dihexadecanoyl, n-C16:0) + ATP => ADP + proton + 1,2-dihexadecanoyl-sn-glycerol 3-phosphate | cytosol | 2.7.1.107 | T473_RS0102200 | -
diacylglycerol kinase (n-C16:1) | 1,2-Diacyl-sn-glycerol (dihexadec-9-enoyl, n-C16:1) + ATP => ADP + proton + 1,2-dihexadec-9-enoyl-sn-glycerol 3-phosphate | cytosol | 2.7.1.107 | T473_RS0102200 | -
diacylglycerol kinase (n-C18:0) | 1,2-Diacyl-sn-glycerol (dioctadecanoyl, n-C18:0) + ATP => ADP + proton + 1,2-dioctadecanoyl-sn-glycerol 3-phosphate | cytosol | 2.7.1.107 | T473_RS0102200 | -
diacylglycerol kinase (n-C18:1) | 1,2-Diacyl-sn-glycerol (dioctadec-11-enoyl, n-C18:1) + ATP => ADP + proton + 1,2-dioctadec-11-enoyl-sn-glycerol 3-phosphate | cytosol | 2.7.1.107 | T473_RS0102200 | -
Glycerophosphodiester Phosphodiesterase (Glycerophosphocholine) | sn-Glycero-3-phosphocholine + Water => Choline + Glycerol 3-phosphate + proton | cytosol | 3.1.4.2, 3.1.4.46 | T473_RS0100740 | -
Glycerophosphodiester phosphodiesterase (Glycerophosphoethanolamine) | sn-Glycero-3-phosphoethanolamine + Water => Ethanolamine + Glycerol 3-phosphate + proton | cytosol | 3.1.4.46 | T473_RS0100740 | -
Glycerophosphodiester phosphodiesterase (Glycerophosphoglycerol) | Glycerophosphoglycerol + Water => Glycerol 3-phosphate + Glycerol + proton | cytosol | 3.1.4.46 | T473_RS0100740 | -
anteisopentadecanoyl-Diacylglycerol kinase | 1,2-Dianteisopentadecanoyl-sn-glycerol + ATP => ADP + proton + 1,2-dianteisopentadecanoyl-sn-glycerol 3-phosphate (12-methyl-tetradecanoyl, anteiso-C15) | cytosol | 2.7.1.107 | T473_RS0102200 | -
isohexadecanoyl-Diacylglycerol kinase | 1,2-Diisohexadecanoyl-sn-glycerol + ATP => ADP + proton + 1,2-diisohexadecanoyl-sn-glycerol 3-phosphate (14-methyl-pentadecanoyl, iso-C16) | cytosol | 2.7.1.107 | T473_RS0102200 | -
isopentadecanoyl-Diacylglycerol kinase | 1,2-Diisopentadecanoyl-sn-glycerol + ATP => ADP + proton + 1,2-diisopentadecanoyl-sn-glycerol 3-phosphate (13-methyl-tetradecanoyl, iso-C15) | cytosol | 2.7.1.107 | T473_RS0102200 | -
isotetradecanoyl-Diacylglycerol kinase | 1,2-Diisotetradecanoyl-sn-glycerol + ATP => ADP + proton + 1,2-diisotetradecanoyl-sn-glycerol 3-phosphate (12-methyl-tridecanoyl, iso-C14) | cytosol | 2.7.1.107 | T473_RS0102200 | -

Genes: T473_RS0103885, T473_RS0107825, T473_RS0105465, T473_RS0109495, T473_RS0104910, T473_RS0102200, T473_RS0112835, T473_RS0103870, T473_RS0110420, T473_RS0110775, T473_RS0110425, T473_RS0103215, T473_RS0100740, T473_RS0103365